Cardiolipin Biosynthesis CL(16:0/22:5(7Z,10Z,13Z,16Z,19Z)/20:4(5Z,8Z,11Z,14Z)/16:0) (SMP0092893, PW093914)

Organism: Rattus norvegicus
Category: Metabolic

Summary
Cardiolipin (CL) is an important component of the inner mitochondrial membrane where it constitutes about 20% of the total lipid composition. It is essential for the optimal function of numerous enzymes that are involved in mitochondrial energy metabolism (Wikipedia). Cardiolipin biosynthesis occurs mainly in the mitochondria, but there also exists an alternative synthesis route for CDP-diacylglycerol that takes place in the endoplasmic reticulum. This second route may supplement this pathway. All membrane-localized enzymes are coloured dark green in the image. First, dihydroxyacetone phosphate (or glycerone phosphate) from glycolysis is used by the cytosolic enzyme glycerol-3-phosphate dehydrogenase [NAD(+)] to synthesize sn-glycerol 3-phosphate. Second, the mitochondrial outer membrane enzyme glycerol-3-phosphate acyltransferase esterifies an acyl-group to the sn-1 position of sn-glycerol 3-phosphate to form 1-acyl-sn-glycerol 3-phosphate (lysophosphatidic acid or LPA). Third, the enzyme 1-acyl-sn-glycerol-3-phosphate acyltransferase converts LPA into phosphatidic acid (PA or 1,2-diacyl-sn-glycerol 3-phosphate) by esterifying an acyl-group to the sn-2 position of the glycerol backbone. PA is then transferred to the inner mitochondrial membrane to continue cardiolipin synthesis. Fourth, magnesium-dependent phosphatidate cytidylyltransferase catalyzes the conversion of PA into CDP-diacylglycerol. Fifth, CDP-diacylglycerol--glycerol-3-phosphate 3-phosphatidyltransferase synthesizes phosphatidylglycerophosphate (PGP). Sixth, phosphatidylglycerophosphatase and protein-tyrosine phosphatase dephosphorylates PGP to form phosphatidylglycerol (PG). Last, cardiolipin synthase catalyzes the synthesis of cardiolipin by transferring a phosphatidyl group from a second CDP-diacylglycerol to PG. It requires a divalent metal cation cofactor.

Reactions
1. NADH + Dihydroxyacetone phosphate + Hydrogen Ion => NAD + Glycerol 3-phosphate; catalyst: Glycerol-3-phosphate dehydrogenase [NAD(+)], cytoplasmic (Gpd1l)
2. Palmityl-CoA + Glycerol 3-phosphate => Coenzyme A + LPA(16:0/0:0); catalyst: Glycerol-3-phosphate acyltransferase 2, mitochondrial (Gpat2)
3. Clupanodonoyl-CoA + LPA(16:0/0:0) => Coenzyme A + PA(16:0/22:5(7Z,10Z,13Z,16Z,19Z)); catalyst: 1-acylglycerol-3-phosphate O-acyltransferase 1
4. Transport: PA(16:0/22:5(7Z,10Z,13Z,16Z,19Z)) [Mitochondrial Outer Membrane] => PA(16:0/22:5(7Z,10Z,13Z,16Z,19Z)) [Mitochondrial Inner Membrane]
5. PA(16:0/22:5(7Z,10Z,13Z,16Z,19Z)) + Cytidine triphosphate => CDP-DG(16:0/22:5(7Z,10Z,13Z,16Z,19Z)) + Pyrophosphate; catalyst: Phosphatidate cytidylyltransferase (Cds2); EC 2.7.7.41
6. CDP-DG(16:0/22:5(7Z,10Z,13Z,16Z,19Z)) + Glycerol 3-phosphate => Cytidine monophosphate + PGP(16:0/22:5(7Z,10Z,13Z,16Z,19Z)); catalyst: CDP-diacylglycerol--glycerol-3-phosphate 3-phosphatidyltransferase (Pgs1); EC 2.7.8.5
7. Water + PGP(16:0/22:5(7Z,10Z,13Z,16Z,19Z)) => PG(16:0/22:5(7Z,10Z,13Z,16Z,19Z)) + Phosphate; catalyst: Phosphatidylglycerophosphatase and protein-tyrosine phosphatase 1 (Ptpmt1)
8. PG(16:0/22:5(7Z,10Z,13Z,16Z,19Z)) + CDP-DG(20:4(5Z,8Z,11Z,14Z)/16:0) => Cytidine monophosphate + CL(16:0/22:5(7Z,10Z,13Z,16Z,19Z)/20:4(5Z,8Z,11Z,14Z)/16:0); catalyst: Cardiolipin synthase (CMP-forming) (Crls1)

Linked pathways
Glycolysis via Dihydroxyacetone phosphate

Proteins
Phosphatidate cytidylyltransferase (Cds2, G3V8W2); Phosphatidylglycerophosphatase and protein-tyrosine phosphatase 1 (Ptpmt1, G3V7B6); CDP-diacylglycerol--glycerol-3-phosphate 3-phosphatidyltransferase (Pgs1, D4A5W8); Cardiolipin synthase (CMP-forming) (Crls1, Q5U2V5); Glycerol-3-phosphate dehydrogenase [NAD(+)] (Gpd1l, D3ZAP9); Glycerol-3-phosphate acyltransferase 2, mitochondrial (Gpat2, D3ZI76); 1-acylglycerol-3-phosphate O-acyltransferase 1

Metabolites
CDP-DG(16:0/22:5(7Z,10Z,13Z,16Z,19Z)); CDP-DG(20:4(5Z,8Z,11Z,14Z)/16:0); CL(16:0/22:5(7Z,10Z,13Z,16Z,19Z)/20:4(5Z,8Z,11Z,14Z)/16:0); Clupanodonoyl-CoA; Coenzyme A; Cytidine monophosphate; Cytidine triphosphate; Dihydroxyacetone phosphate; Glycerol 3-phosphate; Hydrogen Ion; LPA(16:0/0:0); NAD; NADH; PA(16:0/22:5(7Z,10Z,13Z,16Z,19Z)); PG(16:0/22:5(7Z,10Z,13Z,16Z,19Z)); PGP(16:0/22:5(7Z,10Z,13Z,16Z,19Z)); Palmityl-CoA; Phosphate; Pyrophosphate; Water